Pathway: Metabolic pathways - Arachis hypogaea (peanut) (part 1 of 14)
KEGG pathway ahf01100
Organism: Arachis hypogaea (peanut) (Eukaryotes > Plants > Eudicots > Pea family)
Projected from a reference pathway through KEGG orthologs, so not all of it need apply to this organism.
Class: Pathway map

[Fatty acid biosynthesis, elongation (module M00083, complete in this genome)]
Step 1: Acetyl-[acyl-carrier protein] + Malonyl-[acyl-carrier protein] <=> Acetoacetyl-[acp]. Acetyl-[acyl-carrier protein] + Malonyl-[acyl-carrier protein] <=> Acetoacetyl-[acp] + CO2 + Acyl-carrier protein (R04355, EC 2.3.1.179). Catalysed by 3-oxoacyl-[acyl-carrier-protein] synthase II: 112696350, 112727172, 112734606, 112738376, 112740759, 112741314, 112790559, 112792393.
Step 2: Acetoacetyl-[acp] <=> (3R)-3-Hydroxybutanoyl-[acyl-carrier protein]. (3R)-3-Hydroxybutanoyl-[acyl-carrier protein] + NADP+ <=> Acetoacetyl-[acp] + NADPH + H+ (R04533, EC 1.1.1.100). Catalysed by 3-oxoacyl-[acyl-carrier protein] reductase: 112697006, 112697007, 112697009, 112715052, 112715059, 112716869, 112734824, 112754888, 112754889, 112754890, 112782751, 112786768, 112792569.
Step 3: (3R)-3-Hydroxybutanoyl-[acyl-carrier protein] <=> But-2-enoyl-[acyl-carrier protein]. (3R)-3-Hydroxybutanoyl-[acyl-carrier protein] <=> But-2-enoyl-[acyl-carrier protein] + H2O (R04428, EC 4.2.1.59). Catalysed by 3-hydroxyacyl-[acyl-carrier-protein] dehydratase: 112714874, 112734454, 112782356, 112792261.
Step 4: But-2-enoyl-[acyl-carrier protein] <=> Butyryl-[acp]. Butyryl-[acp] + NAD+ <=> But-2-enoyl-[acyl-carrier protein] + NADH + H+ (R04429, EC 1.3.1.9). Catalysed by enoyl-[acyl-carrier protein] reductase I: 112703179, 112765048. Alternatively: Butyryl-[acp] + NADP+ <=> But-2-enoyl-[acyl-carrier protein] + NADPH + H+ (R04430, EC 1.3.1.10, 1.3.1.-). Catalysed by enoyl-[acyl-carrier protein] reductase I: 112703179, 112765048; mitochondrial enoyl-[acyl-carrier protein] reductase / trans-2-enoyl-CoA reductase: 112706748, 112771420.
Step 5: Butyryl-[acp] + Malonyl-[acyl-carrier protein] <=> 3-Oxohexanoyl-[acp]. Butyryl-[acp] + Malonyl-[acyl-carrier protein] <=> 3-Oxohexanoyl-[acp] + CO2 + Acyl-carrier protein (R04952, EC 2.3.1.179). Catalysed by 3-oxoacyl-[acyl-carrier-protein] synthase II: 112696350, 112727172, 112734606, 112738376, 112740759, 112741314, 112790559, 112792393.
Step 6: 3-Oxohexanoyl-[acp] <=> (3R)-3-Hydroxyhexanoyl-[acyl-carrier protein]. (3R)-3-Hydroxyhexanoyl-[acyl-carrier protein] + NADP+ <=> 3-Oxohexanoyl-[acp] + NADPH + H+ (R04953, EC 1.1.1.100). Catalysed by 3-oxoacyl-[acyl-carrier protein] reductase: 112697006, 112697007, 112697009, 112715052, 112715059, 112716869, 112734824, 112754888, 112754889, 112754890, 112782751, 112786768, 112792569.
Step 7: (3R)-3-Hydroxyhexanoyl-[acyl-carrier protein] <=> trans-Hex-2-enoyl-[acp]. (3R)-3-Hydroxyhexanoyl-[acyl-carrier protein] <=> trans-Hex-2-enoyl-[acp] + H2O (R04954, EC 4.2.1.59). Catalysed by 3-hydroxyacyl-[acyl-carrier-protein] dehydratase: 112714874, 112734454, 112782356, 112792261.
Step 8: trans-Hex-2-enoyl-[acp] <=> Hexanoyl-[acp]. Hexanoyl-[acp] + NAD+ <=> trans-Hex-2-enoyl-[acp] + NADH + H+ (R04955, EC 1.3.1.9). Catalysed by enoyl-[acyl-carrier protein] reductase I: 112703179, 112765048. Alternatively: Hexanoyl-[acp] + NADP+ <=> trans-Hex-2-enoyl-[acp] + NADPH + H+ (R04956, EC 1.3.1.10, 1.3.1.-). Catalysed by enoyl-[acyl-carrier protein] reductase I: 112703179, 112765048; mitochondrial enoyl-[acyl-carrier protein] reductase / trans-2-enoyl-CoA reductase: 112706748, 112771420.
Step 9: Hexanoyl-[acp] + Malonyl-[acyl-carrier protein] <=> 3-Oxooctanoyl-[acp]. Hexanoyl-[acp] + Malonyl-[acyl-carrier protein] <=> 3-Oxooctanoyl-[acp] + CO2 + Acyl-carrier protein (R04957, EC 2.3.1.179). Catalysed by 3-oxoacyl-[acyl-carrier-protein] synthase II: 112696350, 112727172, 112734606, 112738376, 112740759, 112741314, 112790559, 112792393.
Step 10: 3-Oxooctanoyl-[acp] <=> (3R)-3-Hydroxyoctanoyl-[acyl-carrier protein]. (3R)-3-Hydroxyoctanoyl-[acyl-carrier protein] + NADP+ <=> 3-Oxooctanoyl-[acp] + NADPH + H+ (R04536, EC 1.1.1.100). Catalysed by 3-oxoacyl-[acyl-carrier protein] reductase: 112697006, 112697007, 112697009, 112715052, 112715059, 112716869, 112734824, 112754888, 112754889, 112754890, 112782751, 112786768, 112792569.
Step 11: (3R)-3-Hydroxyoctanoyl-[acyl-carrier protein] <=> trans-Oct-2-enoyl-[acp]. (3R)-3-Hydroxyoctanoyl-[acyl-carrier protein] <=> trans-Oct-2-enoyl-[acp] + H2O (R04537, EC 4.2.1.59). Catalysed by 3-hydroxyacyl-[acyl-carrier-protein] dehydratase: 112714874, 112734454, 112782356, 112792261.
Step 12: trans-Oct-2-enoyl-[acp] <=> Octanoyl-[acp]. Octanoyl-[acp] + NAD+ <=> trans-Oct-2-enoyl-[acp] + NADH + H+ (R04958, EC 1.3.1.9). Catalysed by enoyl-[acyl-carrier protein] reductase I: 112703179, 112765048. Alternatively: Octanoyl-[acp] + NADP+ <=> trans-Oct-2-enoyl-[acp] + NADPH + H+ (R04959, EC 1.3.1.10, 1.3.1.-). Catalysed by enoyl-[acyl-carrier protein] reductase I: 112703179, 112765048; mitochondrial enoyl-[acyl-carrier protein] reductase / trans-2-enoyl-CoA reductase: 112706748, 112771420.
Step 13: Octanoyl-[acp] + Malonyl-[acyl-carrier protein] <=> 3-Oxodecanoyl-[acp]. Octanoyl-[acp] + Malonyl-[acyl-carrier protein] <=> 3-Oxodecanoyl-[acp] + CO2 + Acyl-carrier protein (R04960, EC 2.3.1.179). Catalysed by 3-oxoacyl-[acyl-carrier-protein] synthase II: 112696350, 112727172, 112734606, 112738376, 112740759, 112741314, 112790559, 112792393.
Step 14: 3-Oxodecanoyl-[acp] <=> (3R)-3-Hydroxydecanoyl-[acyl-carrier protein]. (3R)-3-Hydroxydecanoyl-[acyl-carrier protein] + NADP+ <=> 3-Oxodecanoyl-[acp] + NADPH (R04534, EC 1.1.1.100). Catalysed by 3-oxoacyl-[acyl-carrier protein] reductase: 112697006, 112697007, 112697009, 112715052, 112715059, 112716869, 112734824, 112754888, 112754889, 112754890, 112782751, 112786768, 112792569.
Step 15: (3R)-3-Hydroxydecanoyl-[acyl-carrier protein] <=> trans-Dec-2-enoyl-[acp]. (3R)-3-Hydroxydecanoyl-[acyl-carrier protein] <=> trans-Dec-2-enoyl-[acp] + H2O (R04535, EC 4.2.1.59). Catalysed by 3-hydroxyacyl-[acyl-carrier-protein] dehydratase: 112714874, 112734454, 112782356, 112792261.
Step 16: trans-Dec-2-enoyl-[acp] <=> Decanoyl-[acp]. Decanoyl-[acp] + NAD+ <=> trans-Dec-2-enoyl-[acp] + NADH + H+ (R04961, EC 1.3.1.9). Catalysed by enoyl-[acyl-carrier protein] reductase I: 112703179, 112765048. Alternatively: Decanoyl-[acp] + NADP+ <=> trans-Dec-2-enoyl-[acp] + NADPH + H+ (R04962, EC 1.3.1.10, 1.3.1.-). Catalysed by enoyl-[acyl-carrier protein] reductase I: 112703179, 112765048; mitochondrial enoyl-[acyl-carrier protein] reductase / trans-2-enoyl-CoA reductase: 112706748, 112771420.
Step 17: Decanoyl-[acp] + Malonyl-[acyl-carrier protein] <=> 3-Oxododecanoyl-[acp]. Decanoyl-[acp] + Malonyl-[acyl-carrier protein] <=> 3-Oxododecanoyl-[acp] + CO2 + Acyl-carrier protein (R04963, EC 2.3.1.179). Catalysed by 3-oxoacyl-[acyl-carrier-protein] synthase II: 112696350, 112727172, 112734606, 112738376, 112740759, 112741314, 112790559, 112792393.
Step 18: 3-Oxododecanoyl-[acp] <=> (3R)-3-Hydroxydodecanoyl-[acyl-carrier protein]. (3R)-3-Hydroxydodecanoyl-[acyl-carrier protein] + NADP+ <=> 3-Oxododecanoyl-[acp] + NADPH + H+ (R04964, EC 1.1.1.100). Catalysed by 3-oxoacyl-[acyl-carrier protein] reductase: 112697006, 112697007, 112697009, 112715052, 112715059, 112716869, 112734824, 112754888, 112754889, 112754890, 112782751, 112786768, 112792569.
Step 19: (3R)-3-Hydroxydodecanoyl-[acyl-carrier protein] <=> trans-Dodec-2-enoyl-[acp]. (3R)-3-Hydroxydodecanoyl-[acyl-carrier protein] <=> trans-Dodec-2-enoyl-[acp] + H2O (R04965, EC 4.2.1.59). Catalysed by 3-hydroxyacyl-[acyl-carrier-protein] dehydratase: 112714874, 112734454, 112782356, 112792261.
Step 20: trans-Dodec-2-enoyl-[acp] <=> Dodecanoyl-[acyl-carrier protein]. Dodecanoyl-[acyl-carrier protein] + NAD+ <=> trans-Dodec-2-enoyl-[acp] + NADH + H+ (R04724, EC 1.3.1.9). Catalysed by enoyl-[acyl-carrier protein] reductase I: 112703179, 112765048. Alternatively: Dodecanoyl-[acyl-carrier protein] + NADP+ <=> trans-Dodec-2-enoyl-[acp] + NADPH + H+ (R04725, EC 1.3.1.10, 1.3.1.-). Catalysed by enoyl-[acyl-carrier protein] reductase I: 112703179, 112765048; mitochondrial enoyl-[acyl-carrier protein] reductase / trans-2-enoyl-CoA reductase: 112706748, 112771420.
Step 21: Dodecanoyl-[acyl-carrier protein] + Malonyl-[acyl-carrier protein] <=> 3-Oxotetradecanoyl-[acp]. Dodecanoyl-[acyl-carrier protein] + Malonyl-[acyl-carrier protein] <=> 3-Oxotetradecanoyl-[acp] + CO2 + Acyl-carrier protein (R04726, EC 2.3.1.179). Catalysed by 3-oxoacyl-[acyl-carrier-protein] synthase II: 112696350, 112727172, 112734606, 112738376, 112740759, 112741314, 112790559, 112792393.
Step 22: 3-Oxotetradecanoyl-[acp] <=> (3R)-3-Hydroxytetradecanoyl-[acyl-carrier protein]. (3R)-3-Hydroxytetradecanoyl-[acyl-carrier protein] + NADP+ <=> 3-Oxotetradecanoyl-[acp] + NADPH + H+ (R04566, EC 1.1.1.100). Catalysed by 3-oxoacyl-[acyl-carrier protein] reductase: 112697006, 112697007, 112697009, 112715052, 112715059, 112716869, 112734824, 112754888, 112754889, 112754890, 112782751, 112786768, 112792569.
Step 23: (3R)-3-Hydroxytetradecanoyl-[acyl-carrier protein] <=> trans-Tetradec-2-enoyl-[acp]. (3R)-3-Hydroxytetradecanoyl-[acyl-carrier protein] <=> trans-Tetradec-2-enoyl-[acp] + H2O (R04568, EC 4.2.1.59). Catalysed by 3-hydroxyacyl-[acyl-carrier-protein] dehydratase: 112714874, 112734454, 112782356, 112792261.
Step 24: trans-Tetradec-2-enoyl-[acp] <=> Tetradecanoyl-[acp]. Tetradecanoyl-[acp] + NAD+ <=> trans-Tetradec-2-enoyl-[acp] + NADH + H+ (R04966, EC 1.3.1.9). Catalysed by enoyl-[acyl-carrier protein] reductase I: 112703179, 112765048. Alternatively: Tetradecanoyl-[acp] + NADP+ <=> trans-Tetradec-2-enoyl-[acp] + NADPH + H+ (R04967, EC 1.3.1.10, 1.3.1.-). Catalysed by enoyl-[acyl-carrier protein] reductase I: 112703179, 112765048; mitochondrial enoyl-[acyl-carrier protein] reductase / trans-2-enoyl-CoA reductase: 112706748, 112771420.
Step 25: Tetradecanoyl-[acp] + Malonyl-[acyl-carrier protein] <=> 3-Oxohexadecanoyl-[acp]. Tetradecanoyl-[acp] + Malonyl-[acyl-carrier protein] <=> 3-Oxohexadecanoyl-[acp] + CO2 + Acyl-carrier protein (R04968, EC 2.3.1.179). Catalysed by 3-oxoacyl-[acyl-carrier-protein] synthase II: 112696350, 112727172, 112734606, 112738376, 112740759, 112741314, 112790559, 112792393.
Step 26: 3-Oxohexadecanoyl-[acp] <=> (3R)-3-Hydroxypalmitoyl-[acyl-carrier protein]. (3R)-3-Hydroxypalmitoyl-[acyl-carrier protein] + NADP+ <=> 3-Oxohexadecanoyl-[acp] + NADPH + H+ (R04543, EC 1.1.1.100). Catalysed by 3-oxoacyl-[acyl-carrier protein] reductase: 112697006, 112697007, 112697009, 112715052, 112715059, 112716869, 112734824, 112754888, 112754889, 112754890, 112782751, 112786768, 112792569.
Step 27: (3R)-3-Hydroxypalmitoyl-[acyl-carrier protein] <=> trans-Hexadec-2-enoyl-[acp]. (3R)-3-Hydroxypalmitoyl-[acyl-carrier protein] <=> trans-Hexadec-2-enoyl-[acp] + H2O (R04544, EC 4.2.1.59). Catalysed by 3-hydroxyacyl-[acyl-carrier-protein] dehydratase: 112714874, 112734454, 112782356, 112792261.
Step 28: trans-Hexadec-2-enoyl-[acp] <=> Hexadecanoyl-[acp]. Hexadecanoyl-[acp] + NAD+ <=> trans-Hexadec-2-enoyl-[acp] + NADH + H+ (R04969, EC 1.3.1.9). Catalysed by enoyl-[acyl-carrier protein] reductase I: 112703179, 112765048. Alternatively: Hexadecanoyl-[acp] + NADP+ <=> trans-Hexadec-2-enoyl-[acp] + NADPH + H+ (R04970, EC 1.3.1.10, 1.3.1.-). Catalysed by enoyl-[acyl-carrier protein] reductase I: 112703179, 112765048; mitochondrial enoyl-[acyl-carrier protein] reductase / trans-2-enoyl-CoA reductase: 112706748, 112771420.

[beta-Oxidation (module M00087, complete in this genome)]
Step 1: Palmitoyl-CoA <=> trans-Hexadec-2-enoyl-CoA. Palmitoyl-CoA + FAD <=> trans-Hexadec-2-enoyl-CoA + FADH2 (R01279, EC 1.3.3.6, 1.3.8.7). Catalysed by acyl-CoA oxidase: 112720783, 112728005, 112733299, 112737736, 112747745, 112789861, 112791264, 112796916, 112800352, 112802428; acyl-CoA dehydrogenase: 112741713, 112796402.
Step 2: trans-Hexadec-2-enoyl-CoA <=> (S)-3-Hydroxyhexadecanoyl-CoA. (S)-3-Hydroxyhexadecanoyl-CoA <=> trans-Hexadec-2-enoyl-CoA + H2O (R04738, EC 4.2.1.17). Catalysed by enoyl-CoA hydratase: 112703210, 112723176; enoyl-CoA hydratase/3-hydroxyacyl-CoA dehydrogenase: 112703784, 112723093, 112741727, 112751218, 112796415, 112802129.
Step 3: (S)-3-Hydroxyhexadecanoyl-CoA <=> 3-Oxopalmitoyl-CoA. (S)-3-Hydroxyhexadecanoyl-CoA + NAD+ <=> 3-Oxopalmitoyl-CoA + NADH + H+ (R04737, EC 1.1.1.211, 1.1.1.35). Catalysed by enoyl-CoA hydratase/3-hydroxyacyl-CoA dehydrogenase: 112703784, 112723093, 112741727, 112751218, 112796415, 112802129.
Step 4: 3-Oxopalmitoyl-CoA <=> Tetradecanoyl-CoA + Acetyl-CoA. Tetradecanoyl-CoA + Acetyl-CoA <=> CoA + 3-Oxopalmitoyl-CoA (R03991, EC 2.3.1.16). Catalysed by acetyl-CoA acyltransferase 1: 112719642, 112727452, 112727727, 112729323, 112743636, 112747542, 112778280.
Step 5: Tetradecanoyl-CoA <=> trans-Tetradec-2-enoyl-CoA. Tetradecanoyl-CoA + FAD <=> trans-Tetradec-2-enoyl-CoA + FADH2 (R03990, EC 1.3.3.6, 1.3.8.7). Catalysed by acyl-CoA oxidase: 112720783, 112728005, 112733299, 112737736, 112747745, 112789861, 112791264, 112796916, 112800352, 112802428; acyl-CoA dehydrogenase: 112741713, 112796402.
Step 6: trans-Tetradec-2-enoyl-CoA <=> (S)-3-Hydroxytetradecanoyl-CoA. (S)-3-Hydroxytetradecanoyl-CoA <=> trans-Tetradec-2-enoyl-CoA + H2O (R04740, EC 4.2.1.17). Catalysed by enoyl-CoA hydratase: 112703210, 112723176; enoyl-CoA hydratase/3-hydroxyacyl-CoA dehydrogenase: 112703784, 112723093, 112741727, 112751218, 112796415, 112802129.
Step 7: (S)-3-Hydroxytetradecanoyl-CoA <=> 3-Oxotetradecanoyl-CoA. (S)-3-Hydroxytetradecanoyl-CoA + NAD+ <=> 3-Oxotetradecanoyl-CoA + NADH (R04739, EC 1.1.1.211, 1.1.1.35). Catalysed by enoyl-CoA hydratase/3-hydroxyacyl-CoA dehydrogenase: 112703784, 112723093, 112741727, 112751218, 112796415, 112802129.
Step 8: 3-Oxotetradecanoyl-CoA <=> Lauroyl-CoA + Acetyl-CoA. Lauroyl-CoA + Acetyl-CoA <=> CoA + 3-Oxotetradecanoyl-CoA (R03858, EC 2.3.1.16). Catalysed by acetyl-CoA acyltransferase 1: 112719642, 112727452, 112727727, 112729323, 112743636, 112747542, 112778280.
Step 9: Lauroyl-CoA <=> 2-trans-Dodecenoyl-CoA. Lauroyl-CoA + FAD <=> 2-trans-Dodecenoyl-CoA + FADH2 (R03857, EC 1.3.3.6, 1.3.8.7). Catalysed by acyl-CoA oxidase: 112720783, 112728005, 112733299, 112737736, 112747745, 112789861, 112791264, 112796916, 112800352, 112802428; acyl-CoA dehydrogenase: 112741713, 112796402.
Step 10: 2-trans-Dodecenoyl-CoA <=> (S)-3-Hydroxydodecanoyl-CoA. (S)-3-Hydroxydodecanoyl-CoA <=> 2-trans-Dodecenoyl-CoA + H2O (R04170, EC 4.2.1.17). Catalysed by enoyl-CoA hydratase: 112703210, 112723176; enoyl-CoA hydratase/3-hydroxyacyl-CoA dehydrogenase: 112703784, 112723093, 112741727, 112751218, 112796415, 112802129.
Step 11: (S)-3-Hydroxydodecanoyl-CoA <=> 3-Oxododecanoyl-CoA. (S)-3-Hydroxydodecanoyl-CoA + NAD+ <=> 3-Oxododecanoyl-CoA + NADH + H+ (R04741, EC 1.1.1.211, 1.1.1.35). Catalysed by enoyl-CoA hydratase/3-hydroxyacyl-CoA dehydrogenase: 112703784, 112723093, 112741727, 112751218, 112796415, 112802129.
Step 12: 3-Oxododecanoyl-CoA <=> Decanoyl-CoA + Acetyl-CoA. Decanoyl-CoA + Acetyl-CoA <=> CoA + 3-Oxododecanoyl-CoA (R04742, EC 2.3.1.16). Catalysed by acetyl-CoA acyltransferase 1: 112719642, 112727452, 112727727, 112729323, 112743636, 112747542, 112778280.
Step 13: Decanoyl-CoA <=> trans-Dec-2-enoyl-CoA. Decanoyl-CoA + FAD <=> trans-Dec-2-enoyl-CoA + FADH2 (R04754, EC 1.3.3.6, 1.3.8.7). Catalysed by acyl-CoA oxidase: 112720783, 112728005, 112733299, 112737736, 112747745, 112789861, 112791264, 112796916, 112800352, 112802428; acyl-CoA dehydrogenase: 112741713, 112796402.
Step 14: trans-Dec-2-enoyl-CoA <=> (S)-Hydroxydecanoyl-CoA. (S)-Hydroxydecanoyl-CoA <=> trans-Dec-2-enoyl-CoA + H2O (R04744, EC 4.2.1.17). Catalysed by enoyl-CoA hydratase: 112703210, 112723176; enoyl-CoA hydratase/3-hydroxyacyl-CoA dehydrogenase: 112703784, 112723093, 112741727, 112751218, 112796415, 112802129.
Step 15: (S)-Hydroxydecanoyl-CoA <=> 3-Oxodecanoyl-CoA. (S)-Hydroxydecanoyl-CoA + NAD+ <=> 3-Oxodecanoyl-CoA + NADH + H+ (R04743, EC 1.1.1.211, 1.1.1.35). Catalysed by enoyl-CoA hydratase/3-hydroxyacyl-CoA dehydrogenase: 112703784, 112723093, 112741727, 112751218, 112796415, 112802129.
Step 16: 3-Oxodecanoyl-CoA <=> Octanoyl-CoA + Acetyl-CoA. Octanoyl-CoA + Acetyl-CoA <=> CoA + 3-Oxodecanoyl-CoA (R03778, EC 2.3.1.16). Catalysed by acetyl-CoA acyltransferase 1: 112719642, 112727452, 112727727, 112729323, 112743636, 112747542, 112778280.
Step 17: Octanoyl-CoA <=> trans-Oct-2-enoyl-CoA. Octanoyl-CoA + FAD <=> trans-Oct-2-enoyl-CoA + FADH2 (R03777, EC 1.3.3.6, 1.3.8.7). Catalysed by acyl-CoA oxidase: 112720783, 112728005, 112733299, 112737736, 112747745, 112789861, 112791264, 112796916, 112800352, 112802428; acyl-CoA dehydrogenase: 112741713, 112796402.
Step 18: trans-Oct-2-enoyl-CoA <=> (S)-3-Hydroxyoctanoyl-CoA. (S)-3-Hydroxyoctanoyl-CoA <=> trans-Oct-2-enoyl-CoA + H2O (R04746, EC 4.2.1.17). Catalysed by enoyl-CoA hydratase: 112703210, 112723176; enoyl-CoA hydratase/3-hydroxyacyl-CoA dehydrogenase: 112703784, 112723093, 112741727, 112751218, 112796415, 112802129.
Step 19: (S)-3-Hydroxyoctanoyl-CoA <=> 3-Oxooctanoyl-CoA. (S)-3-Hydroxyoctanoyl-CoA + NAD+ <=> 3-Oxooctanoyl-CoA + NADH + H+ (R04745, EC 1.1.1.211, 1.1.1.35). Catalysed by enoyl-CoA hydratase/3-hydroxyacyl-CoA dehydrogenase: 112703784, 112723093, 112741727, 112751218, 112796415, 112802129.
Step 20: 3-Oxooctanoyl-CoA <=> Hexanoyl-CoA + Acetyl-CoA. Hexanoyl-CoA + Acetyl-CoA <=> CoA + 3-Oxooctanoyl-CoA (R04747, EC 2.3.1.16). Catalysed by acetyl-CoA acyltransferase 1: 112719642, 112727452, 112727727, 112729323, 112743636, 112747542, 112778280.
Step 21: Hexanoyl-CoA <=> trans-Hex-2-enoyl-CoA. Hexanoyl-CoA + FAD <=> trans-Hex-2-enoyl-CoA + FADH2 (R04751, EC 1.3.3.6, 1.3.8.7). Catalysed by acyl-CoA oxidase: 112720783, 112728005, 112733299, 112737736, 112747745, 112789861, 112791264, 112796916, 112800352, 112802428; acyl-CoA dehydrogenase: 112741713, 112796402.
Step 22: trans-Hex-2-enoyl-CoA <=> (S)-Hydroxyhexanoyl-CoA. (S)-Hydroxyhexanoyl-CoA <=> trans-Hex-2-enoyl-CoA + H2O (R04749, EC 4.2.1.17). Catalysed by enoyl-CoA hydratase: 112703210, 112723176; enoyl-CoA hydratase/3-hydroxyacyl-CoA dehydrogenase: 112703784, 112723093, 112741727, 112751218, 112796415, 112802129.
Step 23: (S)-Hydroxyhexanoyl-CoA <=> 3-Oxohexanoyl-CoA. (S)-Hydroxyhexanoyl-CoA + NAD+ <=> 3-Oxohexanoyl-CoA + NADH + H+ (R04748, EC 1.1.1.211, 1.1.1.35). Catalysed by enoyl-CoA hydratase/3-hydroxyacyl-CoA dehydrogenase: 112703784, 112723093, 112741727, 112751218, 112796415, 112802129.
Step 24: 3-Oxohexanoyl-CoA <=> Butanoyl-CoA + Acetyl-CoA. Acetyl-CoA + Butanoyl-CoA <=> CoA + 3-Oxohexanoyl-CoA (R01177, EC 2.3.1.16, 2.3.1.9). Catalysed by acetyl-CoA C-acetyltransferase: 112706491, 112722800, 112732345, 112750545, 112764736, 112764757; acetyl-CoA acyltransferase 1: 112719642, 112727452, 112727727, 112729323, 112743636, 112747542, 112778280.
Step 25: Butanoyl-CoA <=> Crotonoyl-CoA. Butanoyl-CoA + FAD <=> FADH2 + Crotonoyl-CoA (R01175, EC 1.3.3.6, 1.3.8.7). Catalysed by acyl-CoA oxidase: 112720783, 112728005, 112733299, 112737736, 112747745, 112789861, 112791264, 112796916, 112800352, 112802428; acyl-CoA dehydrogenase: 112741713, 112796402.
Step 26: Crotonoyl-CoA <=> (S)-3-Hydroxybutanoyl-CoA. (S)-3-Hydroxybutanoyl-CoA <=> Crotonoyl-CoA + H2O (R03026, EC 4.2.1.17). Catalysed by enoyl-CoA hydratase: 112703210, 112723176; enoyl-CoA hydratase/3-hydroxyacyl-CoA dehydrogenase: 112703784, 112723093, 112741727, 112751218, 112796415, 112802129.
Step 27: (S)-3-Hydroxybutanoyl-CoA <=> Acetoacetyl-CoA. (S)-3-Hydroxybutanoyl-CoA + NAD+ <=> Acetoacetyl-CoA + NADH + H+ (R01975, EC 1.1.1.35). Catalysed by enoyl-CoA hydratase/3-hydroxyacyl-CoA dehydrogenase: 112703784, 112723093, 112741727, 112751218, 112796415, 112802129.
Step 28: Acetoacetyl-CoA <=> Acetyl-CoA. 2 Acetyl-CoA <=> CoA + Acetoacetyl-CoA (R00238, EC 2.3.1.16, 2.3.1.9). Catalysed by acetyl-CoA C-acetyltransferase: 112706491, 112722800, 112732345, 112750545, 112764736, 112764757; acetyl-CoA acyltransferase 1: 112719642, 112727452, 112727727, 112729323, 112743636, 112747542, 112778280.

[Phytosterol biosynthesis, squalene 2,3-epoxide => campesterol/sitosterol (module M00917, complete in this genome)]
Step 1: (S)-2,3-Epoxysqualene <=> Cycloartenol (R03200, EC 5.4.99.8). Catalysed by cycloartenol synthase: 112751365, 112751366, 112783770, 112801995, 112801996.
Step 2: Cycloartenol <=> 24-Methylidenecycloartanol. Cycloartenol + S-Adenosyl-L-methionine <=> 24-Methylidenecycloartanol + S-Adenosyl-L-homocysteine (R07481, EC 2.1.1.41). Catalysed by sterol 24-C-methyltransferase: 112716746, 112738324, 112783834, 112790500.
Step 3: 24-Methylidenecycloartanol <=> 3beta-Hydroxy-4beta,14alpha-dimethyl-9beta,19-cyclo-5alpha-ergost-24(24(1))-en-4alpha-carboxylate. 24-Methylidenecycloartanol + 6 Ferrocytochrome b5 + 3 Oxygen + 6 H+ <=> 3beta-Hydroxy-4beta,14alpha-dimethyl-9beta,19-cyclo-5alpha-ergost-24(24(1))-en-4alpha-carboxylate + 6 Ferricytochrome b5 + 4 H2O (R12377, EC 1.14.18.10). Catalysed by plant 4,4-dimethylsterol C-4alpha-methyl-monooxygenase: 112716478, 112721686, 112783349, 112803654.
Step 4: 3beta-Hydroxy-4beta,14alpha-dimethyl-9beta,19-cyclo-5alpha-ergost-24(24(1))-en-4alpha-carboxylate <=> Cycloeucalenone. 3beta-Hydroxy-4beta,14alpha-dimethyl-9beta,19-cyclo-5alpha-ergost-24(24(1))-en-4alpha-carboxylate + NAD+ <=> Cycloeucalenone + NADH + CO2 + H+ (R12371, EC 1.1.1.418). Catalysed by plant 3beta-hydroxysteroid-4alpha-carboxylate 3-dehydrogenase: 112716044, 112716215, 112736795, 112783352, 112783971, 114927374.
Step 5: Cycloeucalenone <=> Cycloeucalenol. Reaction R12399. No gene is listed for this step.
Step 6: Cycloeucalenol <=> Obtusifoliol (R03775, EC 5.5.1.9). Catalysed by cycloeucalenol cycloisomerase: 112708166, 112772166, 112783263.
Step 7: Obtusifoliol <=> 4alpha-Methyl-5alpha-ergosta-8,14,24(28)-trien-3beta-ol. Obtusifoliol + 3 [Reduced NADPH---hemoprotein reductase] + 3 Oxygen <=> 4alpha-Methyl-5alpha-ergosta-8,14,24(28)-trien-3beta-ol + Formate + 3 [Oxidized NADPH---hemoprotein reductase] + 4 H2O (R05731, EC 1.14.14.154). Catalysed by sterol 14alpha-demethylase: 112726731, 112735507.
Step 8: 4alpha-Methyl-5alpha-ergosta-8,14,24(28)-trien-3beta-ol <=> 4alpha-Methylfecosterol. 4alpha-Methyl-5alpha-ergosta-8,14,24(28)-trien-3beta-ol + NADPH + H+ <=> 4alpha-Methylfecosterol + NADP+ (R07483, EC 1.3.1.70). Catalysed by Delta14-sterol reductase: 112728879, 112743799, 112758972, 112775977, 112797142.
Step 9: 4alpha-Methylfecosterol <=> 24-Methylenelophenol (R07484, EC 5.3.3.5). Catalysed by cholestenol Delta-isomerase: 112716530, 112782579.
Step 10: 24-Methylenelophenol <=> 24-Ethylidenelophenol. S-Adenosyl-L-methionine + 24-Methylenelophenol <=> S-Adenosyl-L-homocysteine + 24-Ethylidenelophenol (R05776, EC 2.1.1.143). Catalysed by 24-methylenesterol C-methyltransferase: 112705672, 112763855.
Step 11: 24-Ethylidenelophenol <=> 4alpha-Carboxy-stigmasta-7,24(24(1))-dien-3beta-ol. 24-Ethylidenelophenol + 6 Ferrocytochrome b5 + 3 Oxygen + 6 H+ <=> 4alpha-Carboxy-stigmasta-7,24(24(1))-dien-3beta-ol + 6 Ferricytochrome b5 + 4 H2O (R12379, EC 1.14.18.11). Catalysed by plant 4alpha-monomethylsterol monooxygenase: 112733956, 112750064, 112791831, 112801082.
Step 12: 4alpha-Carboxy-stigmasta-7,24(24(1))-dien-3beta-ol <=> Avenastenone. 4alpha-Carboxy-stigmasta-7,24(24(1))-dien-3beta-ol + NAD+ <=> Avenastenone + NADH + CO2 + H+ (R12376, EC 1.1.1.418). Catalysed by plant 3beta-hydroxysteroid-4alpha-carboxylate 3-dehydrogenase: 112716044, 112716215, 112736795, 112783352, 112783971, 114927374.
Step 13: Avenastenone <=> Delta7-Avenasterol. Reaction R12401. No gene is listed for this step.
Step 14: Delta7-Avenasterol <=> 5-Dehydroavenasterol. Delta7-Avenasterol + 2 Ferrocytochrome b5 + Oxygen + 2 H+ <=> 5-Dehydroavenasterol + 2 Ferricytochrome b5 + 2 H2O (R07486, EC 1.14.19.20). Catalysed by Delta7-sterol 5-desaturase: 112716721, 112740726, 112782995, 112794515.
Step 15: 5-Dehydroavenasterol <=> Isofucosterol (R07487, EC 1.3.1.21). Catalysed by 7-dehydrocholesterol reductase: 112740793, 112795520.
Step 16: Isofucosterol <=> beta-Sitosterol. Isofucosterol + NADPH + H+ <=> beta-Sitosterol + NADP+ (R07488, EC 1.3.1.-). Catalysed by Delta24-sterol reductase: 112737069, 112789026.
Step 17: From the product of step 9: 24-Methylenelophenol <=> 3beta-Hydroxyergosta-7,24(24(1))-dien-4alpha-carboxylate. 24-Methylenelophenol + 6 Ferrocytochrome b5 + 3 Oxygen + 6 H+ <=> 3beta-Hydroxyergosta-7,24(24(1))-dien-4alpha-carboxylate + 6 Ferricytochrome b5 + 4 H2O (R12378, EC 1.14.18.11). Catalysed by plant 4alpha-monomethylsterol monooxygenase: 112733956, 112750064, 112791831, 112801082.
Step 18: 3beta-Hydroxyergosta-7,24(24(1))-dien-4alpha-carboxylate <=> Episterone. 3beta-Hydroxyergosta-7,24(24(1))-dien-4alpha-carboxylate + NAD+ <=> Episterone + NADH + CO2 + H+ (R12375, EC 1.1.1.418). Catalysed by plant 3beta-hydroxysteroid-4alpha-carboxylate 3-dehydrogenase: 112716044, 112716215, 112736795, 112783352, 112783971, 114927374.
Step 19: Episterone <=> Episterol. Reaction R12400. No gene is listed for this step.
Step 20: Episterol <=> 5-Dehydroepisterol. Episterol + 2 Ferrocytochrome b5 + Oxygen + 2 H+ <=> 5-Dehydroepisterol + 2 Ferricytochrome b5 + 2 H2O (R07491, EC 1.14.19.20). Catalysed by Delta7-sterol 5-desaturase: 112716721, 112740726, 112782995, 112794515.
Step 21: 5-Dehydroepisterol <=> 24-Methylenecholesterol (R07492, EC 1.3.1.21). Catalysed by 7-dehydrocholesterol reductase: 112740793, 112795520.
Step 22: 24-Methylenecholesterol <=> Campesterol. 24-Methylenecholesterol + NADPH + H+ <=> Campesterol + NADP+ (R07493, EC 1.3.1.-). Catalysed by Delta24-sterol reductase: 112737069, 112789026.

[Jasmonic acid biosynthesis (module M00113, complete in this genome)]
Step 1: (9Z,12Z,15Z)-Octadecatrienoic acid <=> 13(S)-HPOT. (9Z,12Z,15Z)-Octadecatrienoic acid + Oxygen <=> 13(S)-HPOT (R07869, EC 1.13.11.12). Catalysed by lipoxygenase: 112695228, 112710263, 112710496, 112714587, 112726540, 112730234, 112733497, 112734832, 112736764, 112736765, 112755910, 112758622, 112777604, 112779871, 112785312, 112788858, 112788860, 112791475, 112792576, 112805953.
Step 2: 13(S)-HPOT <=> (9Z,15Z)-(13S)-12,13-Epoxyoctadeca-9,11,15-trienoic acid. 13(S)-HPOT <=> (9Z,15Z)-(13S)-12,13-Epoxyoctadeca-9,11,15-trienoic acid + H2O (R07863, EC 4.2.1.92). Catalysed by hydroperoxide dehydratase: 112697907, 112705782, 112717133, 112736827, 112756209, 112765314, 112782492, 112788916.
Step 3: (9Z,15Z)-(13S)-12,13-Epoxyoctadeca-9,11,15-trienoic acid <=> (9S,13S,15Z)-12-Oxophyto-10,15-dienoate (R03402, EC 5.3.99.6). Catalysed by allene oxide cyclase: 112716691, 112728907, 112740621, 112744732, 112750538, 112777788, 112783372, 112798019, 112802681.
Step 4: (9S,13S,15Z)-12-Oxophyto-10,15-dienoate <=> (9S,13S,15Z)-12-Oxo-10,11-dihydrophyto-15-enoate. (9S,13S,15Z)-12-Oxo-10,11-dihydrophyto-15-enoate + NADP+ <=> (9S,13S,15Z)-12-Oxophyto-10,15-dienoate + NADPH + H+ (R03401, EC 1.3.1.42). Catalysed by 12-oxophytodienoic acid reductase: 112696587, 112697601, 112705716, 112723695, 112749843, 112749844, 112749846, 112755830, 112764403, 112801291, 112801292, 112801293, 112801297.
Step 5: (9S,13S,15Z)-12-Oxo-10,11-dihydrophyto-15-enoate <=> OPC8-CoA. Reaction R07887. No gene is listed for this step.
Step 6: OPC8-CoA <=> trans-2-Enoyl-OPC8-CoA. OPC8-CoA + FAD <=> trans-2-Enoyl-OPC8-CoA + FADH2 (R07888, EC 1.3.3.6). Catalysed by acyl-CoA oxidase: 112720783, 112728005, 112733299, 112737736, 112747745, 112789861, 112791264, 112796916, 112800352, 112802428.
Step 7: trans-2-Enoyl-OPC8-CoA => 3-Oxo-OPC8-CoA. 3-Hydroxy-OPC8-CoA <=> trans-2-Enoyl-OPC8-CoA + H2O (R07889, EC 4.2.1.17). Catalysed by enoyl-CoA hydratase/3-hydroxyacyl-CoA dehydrogenase: 112703784, 112723093, 112741727, 112751218, 112796415, 112802129. Alternatively: 3-Hydroxy-OPC8-CoA + NAD+ <=> 3-Oxo-OPC8-CoA + NADH + H+ (R07890, EC 1.1.1.211, 1.1.1.35). Catalysed by enoyl-CoA hydratase/3-hydroxyacyl-CoA dehydrogenase: 112703784, 112723093, 112741727, 112751218, 112796415, 112802129.
Step 8: 3-Oxo-OPC8-CoA <=> OPC6-CoA. OPC6-CoA + Acetyl-CoA <=> CoA + 3-Oxo-OPC8-CoA (R07891, EC 2.3.1.16). Catalysed by acetyl-CoA acyltransferase 1: 112719642, 112727452, 112727727, 112729323, 112743636, 112747542, 112778280.
Step 9: OPC6-CoA <=> trans-2-Enoyl-OPC6-CoA. OPC6-CoA + FAD <=> trans-2-Enoyl-OPC6-CoA + FADH2 (R07892, EC 1.3.3.6). Catalysed by acyl-CoA oxidase: 112720783, 112728005, 112733299, 112737736, 112747745, 112789861, 112791264, 112796916, 112800352, 112802428.
Step 10: trans-2-Enoyl-OPC6-CoA => 3-Oxo-OPC6-CoA. 3-Hydroxy-OPC6-CoA <=> trans-2-Enoyl-OPC6-CoA + H2O (R07893, EC 4.2.1.17). Catalysed by enoyl-CoA hydratase/3-hydroxyacyl-CoA dehydrogenase: 112703784, 112723093, 112741727, 112751218, 112796415, 112802129. Alternatively: 3-Hydroxy-OPC6-CoA + NAD+ <=> 3-Oxo-OPC6-CoA + NADH + H+ (R07894, EC 1.1.1.211, 1.1.1.35). Catalysed by enoyl-CoA hydratase/3-hydroxyacyl-CoA dehydrogenase: 112703784, 112723093, 112741727, 112751218, 112796415, 112802129.
Step 11: 3-Oxo-OPC6-CoA <=> OPC4-CoA. OPC4-CoA + Acetyl-CoA <=> CoA + 3-Oxo-OPC6-CoA (R07895, EC 2.3.1.16). Catalysed by acetyl-CoA acyltransferase 1: 112719642, 112727452, 112727727, 112729323, 112743636, 112747542, 112778280.
Step 12: OPC4-CoA <=> trans-2-Enoyl-OPC4-CoA. OPC4-CoA + FAD <=> trans-2-Enoyl-OPC4-CoA + FADH2 (R07896, EC 1.3.3.6). Catalysed by acyl-CoA oxidase: 112720783, 112728005, 112733299, 112737736, 112747745, 112789861, 112791264, 112796916, 112800352, 112802428.
Step 13: trans-2-Enoyl-OPC4-CoA => 3-Oxo-OPC4-CoA. 3-Hydroxy-OPC4-CoA <=> trans-2-Enoyl-OPC4-CoA + H2O (R07897, EC 4.2.1.17). Catalysed by enoyl-CoA hydratase/3-hydroxyacyl-CoA dehydrogenase: 112703784, 112723093, 112741727, 112751218, 112796415, 112802129. Alternatively: 3-Hydroxy-OPC4-CoA + NAD+ <=> 3-Oxo-OPC4-CoA + NADH + H+ (R07898, EC 1.1.1.211, 1.1.1.35). Catalysed by enoyl-CoA hydratase/3-hydroxyacyl-CoA dehydrogenase: 112703784, 112723093, 112741727, 112751218, 112796415, 112802129.
Step 14: 3-Oxo-OPC4-CoA <=> (+)-7-Isojasmonic acid CoA. (+)-7-Isojasmonic acid CoA + Acetyl-CoA <=> CoA + 3-Oxo-OPC4-CoA (R07899, EC 2.3.1.16). Catalysed by acetyl-CoA acyltransferase 1: 112719642, 112727452, 112727727, 112729323, 112743636, 112747542, 112778280.
Step 15: (+)-7-Isojasmonic acid CoA <=> (+)-7-Isojasmonic acid. Reaction R07902. No gene is listed for this step.

[N-glycan precursor biosynthesis (module M00055, complete in this genome)]
Step 1: Dolichyl phosphate <=> N-Acetyl-D-glucosaminyldiphosphodolichol. UDP-N-acetyl-alpha-D-glucosamine + Dolichyl phosphate <=> UMP + N-Acetyl-D-glucosaminyldiphosphodolichol (R05969, EC 2.7.8.15). Catalysed by UDP-N-acetylglucosamine--dolichyl-phosphate N-acetylglucosaminephosphotransferase: 112727556, 112789672.
Step 2: N-Acetyl-D-glucosaminyldiphosphodolichol <=> N,N'-Chitobiosyldiphosphodolichol. UDP-N-acetyl-D-glucosamine + N-Acetyl-D-glucosaminyldiphosphodolichol <=> UDP + N,N'-Chitobiosyldiphosphodolichol (R05970, EC 2.4.1.141). Catalysed by beta-1,4-N-acetylglucosaminyltransferase: 112741471, 112796182; beta-1,4-N-acetylglucosaminyltransferase: 112716887, 112782435.
Step 3: N,N'-Chitobiosyldiphosphodolichol <=> (GlcNAc)2 (Man)1 (PP-Dol)1. GDP-D-mannose + N,N'-Chitobiosyldiphosphodolichol <=> GDP + G00003 (R05972, EC 2.4.1.142). Catalysed by beta-1,4-mannosyltransferase: 112737600, 112789728.
Step 4: (GlcNAc)2 (Man)1 (PP-Dol)1 <=> (GlcNAc)2 (Man)2 (PP-Dol)1. GDP-D-mannose + G00003 <=> GDP + G00004 (R05973, EC 2.4.1.132). Catalysed by alpha-1,3/alpha-1,6-mannosyltransferase: 112703598, 112765901, 112770879.
Step 5: (GlcNAc)2 (Man)2 (PP-Dol)1 <=> (GlcNAc)2 (Man)3 (PP-Dol)1. GDP-D-mannose + G00004 <=> GDP + G00005 (R06238, EC 2.4.1.257). Catalysed by alpha-1,3/alpha-1,6-mannosyltransferase: 112703598, 112765901, 112770879.
Step 6: (GlcNAc)2 (Man)3 (PP-Dol)1 <=> (GlcNAc)2 (Man)4 (PP-Dol)1. G00005 + GDP-D-mannose <=> G10526 + GDP (R06127, EC 2.4.1.131). Catalysed by alpha-1,2-mannosyltransferase: 112710644, 112716810, 112775743.
Step 7: (GlcNAc)2 (Man)4 (PP-Dol)1 <=> (GlcNAc)2 (Man)5 (PP-Dol)1. G10526 + GDP-D-mannose <=> G00006 + GDP (R06128, EC 2.4.1.131). Catalysed by alpha-1,2-mannosyltransferase: 112710644, 112716810, 112775743.
Step 8: (GlcNAc)2 (Man)5 (PP-Dol)1 <=> (GlcNAc)2 (Man)6 (PP-Dol)1. Dolichyl phosphate D-mannose + G00006 <=> Dolichyl phosphate + G10595 (R06258, EC 2.4.1.258). Catalysed by alpha-1,3-mannosyltransferase: 112695809, 112756385.
Step 9: (GlcNAc)2 (Man)6 (PP-Dol)1 <=> (GlcNAc)2 (Man)7 (PP-Dol)1. Dolichyl phosphate D-mannose + G10595 <=> Dolichyl phosphate + G10596 (R06259, EC 2.4.1.259). Catalysed by alpha-1,2-mannosyltransferase: 112737921, 112790063.
Step 10: (GlcNAc)2 (Man)7 (PP-Dol)1 <=> (GlcNAc)2 (Man)8 (PP-Dol)1. Dolichyl phosphate D-mannose + G10596 <=> Dolichyl phosphate + G10597 (R06260, EC 2.4.1.260). Catalysed by alpha-1,6-mannosyltransferase: 112710211, 112776335.
Step 11: (GlcNAc)2 (Man)8 (PP-Dol)1 <=> (GlcNAc)2 (Man)9 (PP-Dol)1. Dolichyl phosphate D-mannose + G10597 <=> Dolichyl phosphate + G00007 (R06261, EC 2.4.1.261). Catalysed by alpha-1,2-mannosyltransferase: 112737921, 112790063.
